One subsystem of Gut microbiome atlas model msp_0195, a genome-scale metabolic model of Desulfovibrio piger (metagenomic species pangenome msp_0195): 7 reactions.
The model file names no subsystems; reactions are grouped by the subsystem or pathway that their identifiers have in BiGG, VMH, KEGG or MetaCyc, so a group may be only a fragment of its pathway.

reaction | equation | compartment | EC | gene rule | PMID
gamma-Amino-gamma-cyanobutanoate aminohydrolase | NH3 + L-Glutamate → 2 H2O + H+ + 4-Amino-4-cyanobutanoic acid | cytosol | 3.5.5.1 | - | -
amygdalin beta-glucosidase | H2O + (R)-Amygdalin → D-Glucose + (R)-Prunasin | cytosol | 3.2.1.117 | - | -
(R)-Prunasin beta-D-glucohydrolase | H2O + (R)-Prunasin → D-Glucose + Mandelonitrile | cytosol | 3.2.1.118 | - | -
alpha-Aminopropiononitrile aminohydrolase | NH3 + Alanine → 2 H2O + H+ + alpha-Aminopropiononitrile | cytosol | 3.5.5.1 | - | -
(5-Glutamyl)-peptide:amino-acid 5-glutamyltransferase | L-Glutamate + L-3-Cyanoalanine ⇌ H2O + gamma-Glutamyl-beta-cyanoalanine | cytosol | 2.3.2.2 | - | -
nitrilase | NH3 + L-Alanine → 2 H2O + H+ + alpha-Aminopropiononitrile | cytosol | 3.5.5.1 | - | -
gamma-Glutamyl-beta-aminopropiononitrile amidohydrolase | L-Glutamate + 3-Aminopropiononitrile ⇌ H2O + gamma-Glutamyl-3-aminopropiononitrile | cytosol | 2.3.2.2 | - | -

Subsystem: Cyanoamino acid metabolism